pyruvate fermentation to isobutanol (engineered) in Bifidobacterium animalis
Subsystem of YL2 (AGStecher/OMM12-Resource), a genome-scale metabolic model of Bifidobacterium animalis. It holds 36 reactions and 6 genes.

reaction | equation | compartment | EC | gene rule | PMID
rxn00543_c0: Ethanol:NAD+ oxidoreductase | NAD + Ethanol <=> H+ + NADH + Acetaldehyde | cytosol | 1.1.1.1 | QQQ90558_1 | -
rxn00763_c0: Glycerol:NAD+ oxidoreductase | NAD + Glycerol <=> H+ + NADH + D-Glyceraldehyde | cytosol | 1.1.1.1 | QQQ89607_1 or QQQ90282_1 or QQQ90558_1 | -
rxn01530_c0: Retinol:NAD+ oxidoreductase | NAD + Retinol <=> H+ + NADH + Retinal | cytosol | 1.1.1.1 | QQQ90558_1 | -
rxn01710_c0: Propane-1,3-diol:NAD+ 1-oxidoreductase | H+ + NADH + Propanal <=> NAD + Optal | cytosol | 1.1.1.1 | QQQ90558_1 | -
rxn01902_c0: Phenylethylalcohol:NAD+ oxidoreductase | NAD + 2-phenylethanol <=> H+ + NADH + alpha-Tolualdehyde | cytosol | 1.1.1.1 | QQQ90558_1 | -
rxn02996_c0: 4-Hydroxyphenylethanol:NAD+ oxidoreductase | NAD + Tyrosol <=> H+ + NADH + 4-Hydroxyphenylacetaldehyde | cytosol | 1.1.1.1 | QQQ90558_1 | -
rxn03282_c0: rxn03282 | NAD + 5beta-Cholestane-3alpha,7alpha,26-triol <=> H+ + NADH + 3alpha,7alpha-Dihydroxy-5beta-cholestan-26-al | cytosol | 1.1.1.1 | QQQ90558_1 | -
rxn03333_c0: 3,4-Dihydroxyphenylethyleneglycol:NAD+ oxidoreductase | NAD + 3,4-Dihydroxyphenylethyleneglycol <=> H+ + NADH + 3,4-Dihydroxymandelaldehyde | cytosol | 1.1.1.1 | QQQ90558_1 | -
rxn03955_c0: 3-Methylbutanol:NAD(P) oxidoreductase | NAD + Isoamyl alcohol <=> H+ + NADH + 3-Methylbutanal | cytosol | 1.1.1.1 | QQQ90558_1 | -
rxn04726_c0: 1-hydroxymethylnaphthalene:NAD+ oxidoreductase | NAD + 1-Naphthalenemethanol <=> H+ + NADH + 1-Naphthaldehyde | cytosol | 1.1.1.1 | QQQ90558_1 | -
rxn04736_c0: (2-naphthyl)methanol:NAD+ oxidoreductase | NAD + (2-Naphthyl)methanol <=> H+ + NADH + 2-Naphthaldehyde | cytosol | 1.1.1.1 | QQQ90558_1 | -
rxn04908_c0: Trichloroethanol:NAD+ oxidoreductase | H+ + NADH + Chloral hydrate => H2O + NAD + Trichloroethanol | cytosol | 1.1.1.1 | QQQ90558_1 | -
rxn11809_c0: alcophosphamide:NAD+ oxidoreductase | H+ + NADH + Aldophosphamide <=> NAD + Alcophosphamide | cytosol | 1.1.1.1 | QQQ90558_1 | -
rxn11834_c0: 2-phenyl-1,3-propanediol monocarbamate:NAD+ oxidoreductase | NAD + 2-Phenyl-1,3-propanediol monocarbamate <=> H+ + NADH + 3-Carbamoyl-2-phenylpropionaldehyde | cytosol | 1.1.1.1 | QQQ90558_1 | -
rxn11838_c0: 4-hydroxy-5-phenyltetrahydro-1,3-oxazin-2-one:NAD+ oxidoreductase | NAD + 4-Hydroxy-5-phenyltetrahydro-1,3-oxazin-2-one <=> H+ + NADH + 5-Phenyl-1,3-oxazinane-2,4-dione | cytosol | 1.1.1.1 | QQQ90558_1 | -
rxn14054_c0: trans-3-Chloro-2-propene-1-ol:NAD+ oxidoreductase | NAD + trans-3-Chloro-2-propene-1-ol <=> H+ + NADH + 3-Chloroallyl aldehyde | cytosol | 1.1.1.1 | QQQ90558_1 | -
rxn14089_c0: cis-3-Chloro-2-propene-1-ol:NAD+ oxidoreductase | NAD + cis-3-Chloro-2-propene-1-ol <=> H+ + NADH + cis-3-Chloroallyl aldehyde | cytosol | 1.1.1.1 | QQQ90558_1 | -
rxn15466_c0: (R)-2,3-Dihydroxy-3-methylbutanoate:NADP+ oxidoreductase (isomerizing) | NADP + (2R)-2,3-dihydroxy-3-methylbutanoate <=> H+ + NADPH + (2S)-2-hydroxy-2-methyl-3-oxobutanoate | cytosol | 1.1.1.86, 1.1.1.89 | QQQ89668_1 | -
rxn15491_c0: (S)-2-Acetolactate pyruvate-lyase (carboxylating) | TPP + (2S)-2-hydroxy-2-methyl-3-oxobutanoate <=> Pyruvate + 2-Hydroxyethyl-ThPP | cytosol | 2.2.1.6, 4.1.3.18 | QQQ89793_1 | -
rxn00003_c0: pyruvate:pyruvate acetaldehydetransferase (decarboxylating) | 2 Pyruvate + H+ => CO2 + ALCTT | cytosol | 2.2.1.6, 4.1.3.18 | QQQ89793_1 | -
rxn02185_c0: 2-Acetolactate pyruvate-lyase (carboxylating) | ALCTT + TPP <=> Pyruvate + 2-Hydroxyethyl-ThPP | cytosol | 2.2.1.6, 4.1.3.18 | QQQ89793_1 | -
rxn00011_c0: pyruvate:thiamin diphosphate acetaldehydetransferase (decarboxylating) | Pyruvate + H+ + TPP => CO2 + 2-Hydroxyethyl-ThPP | cytosol | 2.2.1.6, 4.1.3.18 | QQQ89793_1 | -
rxn03194_c0: (S)-2-Aceto-2-hydroxybutanoate pyruvate-lyase (carboxylating) | 2-Hydroxyethyl-ThPP + 2-Oxobutyrate <=> TPP + 2-Aceto-2-hydroxybutanoate | cytosol | 2.2.1.6, 4.1.3.18 | QQQ89793_1 | -
rxn03436_c0: (S)-2-Aceto-2-hydroxybutanoate:NADP+ oxidoreductase (isomerizing) | 2-Aceto-2-hydroxybutanoate <=> (R)-3-Hydroxy-3-methyl-2-oxopentanoate | cytosol | 1.1.1.86, 1.1.1.89 | QQQ89668_1 | -
rxn03435_c0: (R)-2,3-Dihydroxy-3-methylpentanoate:NADP+ oxidoreductase (isomerizing) | NADP + 2,3-Dihydroxy-3-methylvalerate <=> H+ + NADPH + (R)-3-Hydroxy-3-methyl-2-oxopentanoate | cytosol | 1.1.1.86, 1.1.1.89 | QQQ89668_1 | -
rxn08764_c0: ketol-acid reductoisomerase (2-Acetolactate) | H+ + NADPH + 2-Aceto-2-hydroxybutanoate <=> NADP + 2,3-Dihydroxy-3-methylvalerate | cytosol | 1.1.1.86, 1.1.1.89 | QQQ89668_1 | -
rxn03437_c0: (R)-2,3-Dihydroxy-3-methylpentanoate hydro-lyase | 2,3-Dihydroxy-3-methylvalerate => H2O + 3MOP | cytosol | 4.2.1.9 | QQQ90330_1 | -
rxn02748_c0: (3S)-3-Methyl-2-oxopentanoate carboxy-lyase | H+ + 3MOP => CO2 + 2-Methylbutanal | cytosol | 4.1.1.72 | - | -
rxn09889_c0: dihydroxy-acid dehydratase (2,3-dihydroxy-3-methylpentanoate) | 2,3-Dihydroxy-3-methylvalerate => H2O + (R)-2-Oxo-3-methylpentanoate | cytosol | 4.2.1.9 | QQQ90330_1 | -
rxn08043_c0: pyruvate:2-oxobutanoate acetaldehydetransferase (decarboxylating) | Pyruvate + H+ + 2-Oxobutyrate => CO2 + 2-Aceto-2-hydroxybutanoate | cytosol | 2.2.1.6, 4.1.3.18 | QQQ89793_1 | -
rxn15021_c0: pyruvate:pyruvate acetaldehydetransferase (decarboxylating) | 2 Pyruvate + H+ => CO2 + (2S)-2-hydroxy-2-methyl-3-oxobutanoate | cytosol | 2.2.1.6, 4.1.3.18 | QQQ89793_1 | -
rxn15511_c0: (S)-2-Acetolactate methylmutase | (2S)-2-hydroxy-2-methyl-3-oxobutanoate <=> 2-Oxo-3-hydroxyisovalerate | cytosol | 1.1.1.86, 1.1.1.89 | QQQ89668_1 | -
rxn03068_c0: (R)-2,3-Dihydroxy-3-methylbutanoate:NADP+ oxidoreductase (isomerizing) | NADP + 2,3-Dihydroxy-isovalerate <=> H+ + NADPH + 2-Oxo-3-hydroxyisovalerate | cytosol | 1.1.1.86, 1.1.1.89 | QQQ89668_1 | -
rxn02186_c0: 2,3-Dihydroxy-3-methylbutanoate:NADP+ oxidoreductase (isomerizing) | ALCTT + H+ + NADPH => NADP + 2,3-Dihydroxy-isovalerate | cytosol | 1.1.1.86, 1.1.1.89 | QQQ89668_1 | -
rxn00898_c0: 2,3-Dihydroxy-3-methylbutanoate hydro-lyase | 2,3-Dihydroxy-isovalerate => H2O + 3-Methyl-2-oxobutanoate | cytosol | 4.2.1.9 | QQQ90330_1 | -
rxn15467_c0: (R)-2,3-Dihydroxy-3-methylbutanoate hydro-lyase | (2R)-2,3-dihydroxy-3-methylbutanoate => H2O + 3-Methyl-2-oxobutanoate | cytosol | 4.2.1.9 | QQQ90330_1 | -